PWY3O-1743 in an organism or community that the file does not name
Subsystem of filtered-Reactions.tbl (DriesClose/Validation-PaRMMoSaHN), a genome-scale metabolic model of an organism or community that the file does not name. It holds 3 reactions and 2 genes.

- ATP + D-Mannose => H+ + ADP + D-mannose-6-phosphate in the cytosol. ATP:D-mannose 6-phosphotransferase (EC 2.7.1.7), encoded by EABAIN_11245. KEGG R01326; MetaNetX MNXR95795.
- D-mannose-6-phosphate <=> D-fructose-6-phosphate in the cytosol. D-mannose-6-phosphate aldose-ketose-isomerase (EC 5.3.1.8), encoded by EABAIN_04170. KEGG R00772; MetaNetX MNXR106679.
- D-mannose-6-phosphate <=> 6-O-phosphonato-beta-D-fructofuranose in the cytosol. D-mannose-6-phosphate aldose-ketose-isomerase (EC 5.3.1.8), encoded by EABAIN_04170.

Genes: EABAIN_04170, EABAIN_11245